One subsystem of BC07LN_41 (blhansen/GEM_method_review), a genome-scale metabolic model of an organism or community that the file does not name: 6 reactions and 5 genes.
The model file names no subsystems; reactions are grouped by the subsystem or pathway that their identifiers have in BiGG, VMH, KEGG or MetaCyc, so a group may be only a fragment of its pathway.

1. ribulose 5-phosphate 3-epimerase, EC 5.1.3.1
   D-ribulose 5-phosphate(2-) <=> D-xylulose 5-phosphate(2-)  (cytoplasm)
   Genes: HGNC:10293

2. transketolase, EC 2.2.1.1
   alpha-D-ribofuranose 5-phosphate + D-xylulose 5-phosphate(2-) <=> glyceraldehyde 3-phosphate(2-) + sedoheptulose 7-phosphate(2-)  (cytoplasm)
   Genes: HGNC:11834 or HGNC:11835 or HGNC:25313

3. transaldolase, EC 2.2.1.2
   glyceraldehyde 3-phosphate(2-) + sedoheptulose 7-phosphate(2-) <=> D-erythrose 4-phosphate(2-) + D-fructose 6-phosphate(2-)  (cytoplasm)
   Genes: HGNC:11559

4. transketolase, EC 2.2.1.1
   D-erythrose 4-phosphate(2-) + D-xylulose 5-phosphate(2-) <=> D-fructose 6-phosphate(2-) + glyceraldehyde 3-phosphate(2-)  (cytoplasm)
   Genes: HGNC:11834 or HGNC:11835 or HGNC:25313

5. xylitol dehydrogenase (D-xyulose-forming)
   NAD(1-) + xylitol <=> H+ + NADH(2-) + D-xylulose  (cytoplasm)

6. D-Ribose-5-phosphate ketol-isomerase Pentose phosphate pathway EC:5.3.1.6
   alpha-D-ribofuranose 5-phosphate <=> D-ribulose 5-phosphate(2-)  (endoplasmic reticulum)

Subsystem: Pentose phosphate pathway